One subsystem of 796_or_mb1_mdr_rdr_dp_mb2_lib_bz_fix (JorgeAEP/JorgeEspejel_MasterThesis), a genome-scale metabolic model of an organism or community that the file does not name: 14 reactions and 14 genes.
The model file names no subsystems; reactions are grouped by the subsystem or pathway that their identifiers have in BiGG, VMH, KEGG or MetaCyc, so a group may be only a fragment of its pathway.

1. AADb
   Acetate + ATP ⇌ Diphosphate + Acetyl-adenylate  (cytosol)
   Genes: CPMLCC_03647

2. AADa
   Coenzyme A + Acetyl-adenylate ⇌ Acetyl-CoA + AMP  (cytosol)
   Genes: CPMLCC_03647

3. Phosphotransacetylase, EC 2.3.1.8
   Acetyl-CoA + Phosphate ⇌ Acetyl phosphate + Coenzyme A  (cytosol)
   Genes: CPMLCC_00008

4. 2-alpha-Hydroxyethylthiamine diphosphate lipoamide
   Lipoamide + Hydroxy ethyl Thiamin diphosphate ⇌ Thiamine diphosphate + S-Acetyldihydrolipoamide  (cytosol)

5. Acetyl-CoA synthetase, EC 6.2.1.1
   Acetate + ATP + Coenzyme A → Acetyl-CoA + AMP + Diphosphate  (cytosol)
   Genes: CPMLCC_03647

6. Alcohol dehydrogenase (L-lactaldehyde), EC 1.1.1.21, 1.1.1.6, 1.1.1.78
   L-Lactaldehyde + Nicotinamide adenine dinucleotide ⇌ H+ + Methylglyoxal + Nicotinamide adenine dinucleotide - reduced  (cytosol)
   Genes: CPMLCC_01176

7. GLYCS_I
   Reduced glutathione + Methylglyoxal → (R)-S-Lactoylglutathione  (cytosol)
   Genes: CPMLCC_01640 or CPMLCC_00643 or CPMLCC_01460

8. GLYCS_II
   H2O + (R)-S-Lactoylglutathione → Reduced glutathione + H+ + L-Lactate  (cytosol)
   Genes: CPMLCC_03031

9. D-Lactaldehyde NAD+ oxidoreductase (glutathione-formylating)
   Reduced glutathione + D-Lactaldehyde + Nicotinamide adenine dinucleotide ⇌ H+ + (R)-S-Lactoylglutathione + Nicotinamide adenine dinucleotide - reduced  (cytosol)
   Genes: CPMLCC_04848

10. Aldose reductase (acetol)
   Acetol cytosol + H+ + Nicotinamide adenine dinucleotide phosphate - reduced → (S)-Propane-1,2-diol + Nicotinamide adenine dinucleotide phosphate  (cytosol)
   Genes: CPMLCC_03840

11. D-lactate dehydrogenase, EC 1.1.1.28
   D-Lactate + Nicotinamide adenine dinucleotide ⇌ H+ + Nicotinamide adenine dinucleotide - reduced + Pyruvate  (cytosol)
   Genes: CPMLCC_00180

12. Sodium transport out via ABC system, EC 3.6.3.15, 3.6.3.7
   ATP [cytosol] + H2O [cytosol] + Sodium [cytosol] → ADP [cytosol] + H+ [cytosol] + Sodium [extracellular space] + Phosphate [cytosol]
   Genes: CPMLCC_02480

13. Alcohol dehydrogenase  reverse rxn  acetaldehyde   ethanol, EC 1.1.1.1, 1.1.1.71
   Acetaldehyde + H+ + Nicotinamide adenine dinucleotide - reduced ⇌ Ethanol + Nicotinamide adenine dinucleotide  (cytosol)
   Genes: CPMLCC_04248 or CPMLCC_04263 or CPMLCC_04424 or CPMLCC_04848

14. Alcohol dehydrogenase (ethanol), EC 1.1.1.1, 1.1.1.71
   Ethanol + Nicotinamide adenine dinucleotide ⇌ Acetaldehyde + H+ + Nicotinamide adenine dinucleotide - reduced  (cytosol)
   Genes: CPMLCC_01176 or CPMLCC_04848

Genes: CPMLCC_03647, CPMLCC_01176, CPMLCC_04248, CPMLCC_04263, CPMLCC_04424, CPMLCC_04848, CPMLCC_03840, CPMLCC_01640, CPMLCC_00643, CPMLCC_01460, CPMLCC_03031, CPMLCC_00180, CPMLCC_02480, CPMLCC_00008

Subsystem: Pyruvate metabolism